One subsystem of 1196178.3 (emmamglass/PATHGENN), a genome-scale metabolic model of Listeria monocytogenes serotype 1/2a str. 98-2035: 16 reactions and 32 genes.
The model file names no subsystems; reactions are grouped by the subsystem or pathway that their identifiers have in BiGG, VMH, KEGG or MetaCyc, so a group may be only a fragment of its pathway.
Identifiers like lmn:LM5578_0301 are KEGG genes, often of other species, which seem to stand in for this genome's matching genes.

reaction | equation | compartment | EC | gene rule | PMID
Sucrose:Phosphate Alpha-D-Glucosyltransferase | Sucrose + Phosphate <=> D-Fructose + Glucose-1-phosphate | cytosol | 2.4.1.7 | lmn:LM5578_0301 or dori:FH5T_18340 | -
Cellobiose:Phosphate Alpha-D-Glucosyltransferase | Glucose-1-phosphate + beta-D-Glucose => beta-Cellobiose + Phosphate | cytosol | 2.4.1.20 | ial:IALB_1177 | -
1,4-alpha-D-Glucan:orthophosphate alpha-D-glucosyltransferase | Amylose + Glucose-1-phosphate <=> Starch + Phosphate | cytosol | 2.4.1.1 | ruj:E5Z56_00270 | -
R06212 | Sucrose + Protein N-pros-phosphohistidine <=> 6-Phosphosucrose + Protein histidine | cytosol | 2.7.1.69 | rus:RBI_I00666 or ceu:A7L45_02215 or cpat:CLPA_c29830 or cac:CA_C0423 or rum:CK1_30570 | -
rxn11965 | TRHL + Protein N-pros-phosphohistidine <=> Trehalose 6-phosphate + Protein histidine | cytosol | 2.7.1.69 | lmn:LM5578_1099 or lmo:lmo1255 | -
Alpha,Alpha-Trehalose-6-Phosphate Phosphoglucohydrolase | H2O + Trehalose 6-phosphate <=> ALPHA-D-GLUCOSE + 6-O-phosphonato-alpha-D-glucopyranose | cytosol | 3.2.1.122 | lmn:LM5578_0941 or lmn:LM5578_1392 | -
Isomaltose 6-alpha-D-glucanohydrolase | Brachiose + H2O <=> beta-D-Glucose + ALPHA-D-GLUCOSE | cytosol | 3.2.1.10 | lmn:LM5578_2834 or lmn:LM5578_0300 | -
Cellobiose Glucohydrolase | CELB + H2O <=> 2 beta-D-Glucose | cytosol | 3.2.1.21 | lmn:LM5578_0406 or lmn:LM5578_1929 or noa:BKM31_32915 or lmn:LM5578_0078 or now:GBF35_11770 | -
maltose glucohydrolase | H2O + Maltose <=> 2 ALPHA-D-GLUCOSE | cytosol | 3.2.1.20 | lmn:LM5578_2835 or saca:FFV09_16835 or fln:FLA_4894 or hba:Hbal_2466 or cay:CEA_G2898 | -
R06088 | H2O + Sucrose <=> ALPHA-D-GLUCOSE + FRUCTOSE | cytosol | 3.2.1.20, 3.2.1.26, 3.2.1.48 | lmn:LM5578_2835 or saca:FFV09_16835 or fln:FLA_4894 or hba:Hbal_2466 or cay:CEA_G2898 | -
Maltose:phosphate 1-beta-D-glucosyltransferase | beta-D-Glucose 1-phosphate + ALPHA-D-GLUCOSE => Phosphate + Maltose | cytosol | 2.4.1.8 | lmn:LM5578_2324 | -
Protein-N(pai)-phosphohistidine:sugar N(pai)-phosphotransferase | Maltose + Protein N-pros-phosphohistidine <=> maltose-6-phosphate + Protein histidine | cytosol | 2.7.1.69 | lmn:LM5578_1099 | -
Hexokinase | FRUCTOSE + ATP <=> ADP + H+ + 6-O-phosphonato-beta-D-fructofuranose | cytosol | 2.7.1.1, 2.7.1.4 | lmo:lmo0813 | -
beta-D-Glucose 1-phosphate 1,6-phosphomutase | beta-D-Glucose 1-phosphate <=> beta-D-Glucose 6-phosphate | cytosol | 5.4.2.6 | rhoz:GXP67_35640 or csh:Closa_0870 or lmn:LM5578_0026 or agw:QT03_C0001G1306 | -
D-Glucoside glucohydrolase | D-Glucoside + H2O <=> ROH + D-Glucose | cytosol | 3.2.1.21 | lmn:LM5578_0406 or lmn:LM5578_1929 or noa:BKM31_32915 or lmn:LM5578_0078 or now:GBF35_11770 | -
UDP glucuronic epimerase | UDPglucuronate <=> UDPgalacturonate | cytosol | 5.1.3.6 | deo:CAY53_10930 | -

Subsystem: Starch and sucrose metabolism